nies144 (asaldivar93/haematococcus_lacustris): Reactions with no subsystem (part 4 of 9)
Organism: an organism or community that the file does not name
1347 reactions and 1046 genes.

481. Itaconate--CoA ligase (GDP-forming), mitochondrial, EC 6.2.1.4
   CoA + GTP + Itaconate <-> GDP + Itaconyl CoA C26H35N7O19P3S + Phosphate  (mitochondrion)
   Genes: GFH31143.1
   KEGG R02405

482. Itaconate  CoA ligase  ADP forming   mitochondrial, EC 6.2.1.5
   ATP + CoA + Itaconate <-> ADP + Itaconyl CoA C26H35N7O19P3S + Phosphate  (mitochondrion)
   Genes: GFH20776.1 or GFH31143.1
   KEGG R02404

483. L-Citramalyl-CoA hydro-lyase, mitochondrial, EC 4.2.1.56
   H2O + Itaconyl CoA C26H35N7O19P3S <-> L-Citramalyl-CoA  (mitochondrion)
   Genes: KAJ9533470.1
   KEGG R02490

484. GLNSP1, EC 6.3.1.2
   Undecaprenyl-diphospho-N-acetylmuramoyl-(N-acetylglucosamine)-L-alanyl-D-glutamyl-L-lysyl-D-alanyl-D-alanine + ATP + Ammonium <-> H+ + ADP + Undecaprenyl-diphospho-N-acetylmuramoyl-(N-acetylglucosamine)-L-alanyl-D-glutaminyl-L-lysyl-D-alanyl-D-alanine + Phosphate  (cytoplasm)
   Genes: GFH27127.1 or GFH12563.1

485. Aldehyde dehydrogenase  2 phenylethanol  NAD, EC 1.1.1.1, 1.1.1.90
   H+ + NADH + Phenylacetaldehyde <-> 2 phenylethanol + NAD+  (cytoplasm)
   Genes: GFH23969.1 or GFH16522.1 or GFH08145.1
   KEGG R02611

486. Retinol dehydrogenase (13-cis,NADH), EC 1.1.1.-, 1.1.1.1
   Cis-13-retinol + NAD+ <-> NADH + Cis-13-retinal + H+  (cytoplasm)
   Genes: GFH23969.1 or GFH16522.1 or GFH08145.1

487. N4 AcetylaminobutanalNAD oxidoreductase, EC 1.2.1.3
   H2O + N4 Acetylaminobutanal + NAD+ <-> 4 Acetamidobutanoate + 2 H+ + NADH  (cytoplasm)
   Genes: GFH23969.1 or GFH16522.1 or GFH08145.1
   KEGG R05050

488. Aldehyde dehydrogenase  3 4 dihydroxyphenylacetaldehyde  NAD, EC 1.2.1.29, 1.2.1.3, 1.2.1.39, 1.2.1.5
   3,4-Dihydroxyphenylacetaldehyde + H2O + NAD+ <-> NADH + 2 H+ + 3-4-Dihydroxyphenylacetate  (cytoplasm)
   Genes: GFH23969.1 or GFH16522.1 or GFH08145.1
   KEGG R03300

489. ATP pyridoxal 5'-phosphotransferase, EC 2.7.1.35
   ATP + Pyridoxamine <-> ADP + Pyridoxamine phosphate  (cytoplasm)
   Genes: GFH27325.1 or GFH31465.1
   KEGG R02493

490. Pyridoxamine-5'-phosphate:oxygen oxidoreductase (deaminating), EC 1.4.3.5
   H2O + O2 + Pyridoxamine phosphate -> Hydrogen peroxide + Ammonium + Pyridoxal phosphate  (cytoplasm)
   Genes: KAJ9511655.1 or KAJ9511752.1
   Rhea 15817; MetaNetX MNXR103355

491. Benzyl alcohol dehydrogenase, EC 1.1.1.1, 1.1.1.21, 1.1.1.90
   NAD+ + Benzyl alcohol <-> Benzaldehyde + NADH + H+  (cytoplasm)
   Genes: GFH23969.1 or GFH16522.1 or GFH08145.1
   KEGG R01487

492. Benzaldehyde dehydrogenase, EC 1.1.1.1, 1.2.1.19, 1.2.1.28, 1.2.1.29, 1.2.1.3, 1.2.1.31, 1.2.1.48, 1.2.1.5, 1.2.1.69
   Benzaldehyde + H2O + NAD+ <-> NADH + Benzoate + 2 H+  (cytoplasm)
   Genes: GFH23969.1 or GFH16522.1 or GFH08145.1
   KEGG R01419

493. Adentylate kinase (GTP), EC 2.7.4.10, 2.7.4.4, 2.7.4.8
   AMP + GTP <-> ADP + GDP  (cytoplasm)
   Genes: GFH26671.1

494. 5-Hydroxyindoleacetaldehyde:NAD+ oxidoreductase, EC 1.2.1.3
   H2O + 5-Hydroxyindoleacetaldehyde + NAD+ <-> 5-Hydroxyindoleacetate + NADH + 2 H+  (cytoplasm)
   Genes: GFH23969.1 or GFH16522.1 or GFH08145.1
   KEGG R04903

495. Lactaldehyde dehydrogenase, EC 1.2.1.23, 1.2.1.3
   (R)-Lactaldehyde + NAD+ + H2O <-> NADH + D-Lactate + 2 H+  (cytoplasm)
   Genes: GFH23969.1 or GFH16522.1 or GFH08145.1
   KEGG R01735

496. 3-oxoacyl-[acyl-carrier-protein] reductase (n-C14:1), EC 1.1.1.100
   3-oxo-cis-myristol-7-eoyl-[acyl-carrier protein] + H+ + NADPH <-> (R)-3-hydroxy-cis-myristol-7-eoyl-[acyl-carrier protein] + NADP+  (cytoplasm)
   Genes: GFH19453.1 or GFH16453.1

497. Nucleoside-diphosphate kinase (ATP:UDP), EC 2.7.4.6
   ATP + UDP <-> ADP + UTP  (cytoplasm)
   Genes: GFH24044.1 or GFH28391.1 or GFH15879.1
   KEGG R00156

498. UTP:uridine 5'-phosphotransferase, EC 2.7.1.48
   Uridine + UTP -> H+ + UDP + UMP  (cytoplasm)
   Genes: KAJ9518440.1
   MetaNetX MNXR105177

499. UTP:cytidine 5'-phosphotransferase, EC 2.7.1.48
   Cytidine + UTP -> CMP + H+ + UDP  (cytoplasm)
   Genes: KAJ9518440.1
   MetaNetX MNXR105173

500. UTP phosphohydrolase
   H2O + UTP -> H+ + Phosphate + UDP  (cytoplasm)
   Genes: KAJ9534297.1 or KAJ9534428.1

501. UDP-galactose pyrophosphorylase
   alpha-D-Galactose 1-phosphate + H+ + UTP -> Diphosphate + UDP-galactose  (cytoplasm)
   Genes: GFH30147.1

502. UDP-glucose 4-epimerase
   UDP-glucose <-> UDP-galactose  (cytoplasm)
   Genes: GFH14570.1 or GFH14569.1 or GFH23633.1 or GFH22518.1

503. UDP-D-galactose:NAD+ 6-oxidoreductase, EC 1.1.1.-
   H2O + 2 NAD+ + UDP-galactose -> UDP-D-galacturonate + 3 H+ + 2 NADH  (cytoplasm)
   Genes: KAJ9516559.1
   MetaNetX MNXR105059

504. UDP-glucuronate 4-epimerase, EC 5.1.3.6
   UDP-D-glucuronate <-> UDP-D-galacturonate  (cytoplasm)
   Genes: KAJ9529616.1
   Rhea 11404; MetaNetX MNXR105084

505. UDPgalactopyranose mutase, EC 5.4.99.9
   UDP-galactose <-> UDP-D-galacto-1,4-furanose  (cytoplasm)
   Genes: KAJ9534465.1 or KAJ9534590.1
   KEGG R00505

506. UDP-glucose pyrophosphorylase
   D-Glucose 1-phosphate + H+ + UTP -> Diphosphate + UDP-glucose  (cytoplasm)
   Genes: GFH30147.1

507. UDPglucose 6-dehydrogenase, EC 1.1.1.22
   H2O + 2 NAD+ + UDP-glucose <-> 3 H+ + 2 NADH + UDP-D-glucuronate  (cytoplasm)
   Genes: GFH25056.1
   KEGG R00286

508. dolichyl-phosphate beta-glucosyltransferase, EC 2.4.1.117
   Dolichol phosphate + UDP-glucose -> Dolichyl beta-D-glucosyl phosphate + UDP  (cytoplasm)
   Genes: KAJ9532547.1 or KAJ9533235.1
   MetaNetX MNXR143423

509. alpha-1,2-glucosyltransferase (doldpglcnacglcnacman(man(manman)manman)manmanmanglcglcglc)
   PP-Dol(-a1)GlcNAc(4-b1)GlcNAc(4-b1)Man[(6-a1)Man[(6-a1)Man(2-a1)Man](3-a1)Man(2-a1)Man](3-a1)Man(2-a1)Man(2-a1)Man(3-a1)Glc(3-a1)Glc + Dolichyl beta-D-glucosyl phosphate -> PP-Dol(-a1)GlcNAc(4-b1)GlcNAc(4-b1)Man[(6-a1)Man[(6-a1)Man(2-a1)Man](3-a1)Man(2-a1)Man](3-a1)Man(2-a1)Man(2-a1)Man(3-a1)Glc(3-a1)Glc(2-a1)Glc + Dolichol phosphate + H+  (cytoplasm)
   Genes: KAJ9518175.1 or KAJ9518446.1
   MetaNetX MNXR97720

510. alpha-1,3-glucosyltransferase (doldpglcnacglcnacman(man(manman)manman)manmanmanglc)
   PP-Dol(-a1)GlcNAc(4-b1)GlcNAc(4-b1)Man[(6-a1)Man[(6-a1)Man(2-a1)Man](3-a1)Man(2-a1)Man](3-a1)Man(2-a1)Man(2-a1)Man + Dolichyl beta-D-glucosyl phosphate -> PP-Dol(-a1)GlcNAc(4-b1)GlcNAc(4-b1)Man[(6-a1)Man[(6-a1)Man(2-a1)Man](3-a1)Man(2-a1)Man](3-a1)Man(2-a1)Man(2-a1)Man(3-a1)Glc + Dolichol phosphate + H+  (cytoplasm)
   Genes: KAJ9530420.1 or KAJ9530909.1
   MetaNetX MNXR97712

511. alpha-1,3-glucosyltransferase (doldpglcnacglcnacman(man(manman)manman)manmanmanglcglc)
   PP-Dol(-a1)GlcNAc(4-b1)GlcNAc(4-b1)Man[(6-a1)Man[(6-a1)Man(2-a1)Man](3-a1)Man(2-a1)Man](3-a1)Man(2-a1)Man(2-a1)Man(3-a1)Glc + Dolichyl beta-D-glucosyl phosphate -> PP-Dol(-a1)GlcNAc(4-b1)GlcNAc(4-b1)Man[(6-a1)Man[(6-a1)Man(2-a1)Man](3-a1)Man(2-a1)Man](3-a1)Man(2-a1)Man(2-a1)Man(3-a1)Glc(3-a1)Glc + Dolichol phosphate + H+  (cytoplasm)
   Genes: KAJ9515738.1 or KAJ9515739.1 or KAJ9515793.1 or KAJ9515794.1 or KAJ9515806.1 or KAJ9515807.1
   MetaNetX MNXR97716

512. Aldehyde dehydrogenase  NAD, EC 1.2.1.3
   H2O + Imidazole 4 acetaldehyde C5H7N2O + NAD+ <-> 2 H+ + Imidazole 4 acetate C5H6N2O2 + NADH  (cytoplasm)
   Genes: GFH23969.1 or GFH16522.1 or GFH08145.1

513. 3,4-Dihydroxyphenylethyleneglycol NAD+ oxidoreductase, EC 1.1.1.1
   H+ + 3,4-Dihydroxymandelaldehyde + NADH <-> 3,4-Dihydroxyphenylethyleneglycol + NAD+  (cytoplasm)
   Genes: GFH23969.1 or GFH16522.1 or GFH08145.1
   KEGG R04880

514. Oxidation of allopurinol to oxypurinol in hepatocytes, EC 1.17.3.2
   H2O + O2 + Allopurinol <-> Hydrogen peroxide + Oxypurinol  (cytoplasm)
   Genes: GFH27862.1

515. Choline dehydrogenase, EC 1.1.1.1
   Choline + NAD+ <-> Betaine aldehyde + H+ + NADH  (cytoplasm)
   Genes: GFH23969.1 or GFH16522.1 or GFH08145.1
   KEGG R08557

516. Betaine-aldehyde dehydrogenase, EC 1.2.1.19, 1.2.1.3, 1.2.1.8
   Betaine aldehyde + H2O + NAD+ <-> Glycine betaine + 2 H+ + NADH  (cytoplasm)
   Genes: GFH23969.1 or GFH16522.1 or GFH08145.1
   KEGG R02565

517. CHOLD3, EC 1.1.1.-, 1.1.1.1
   Choline + NADP+ <-> Betaine aldehyde + H+ + NADPH  (cytoplasm)
   Genes: GFH23969.1 or GFH16522.1 or GFH08145.1
   KEGG R08558

518. Phosphoserine phosphatase  D serine, EC 3.1.3.3
   H2O + D-O-Phosphoserine <-> Phosphate + D-Serine  (cytoplasm)
   Genes: GFH25222.1 or GFH06444.1
   KEGG R02853

519. D-serine dehydrase
   D-Serine -> Ammonium + Pyruvate  (cytoplasm)
   Genes: KAJ9515434.1 or KAJ9515563.1 or KAJ9525488.1 or KAJ9530353.1 or KAJ9530802.1 or KAJ9506057.1

520. Hydroxylamine reductase, EC 1.7.1.10, 1.7.99.1
   2 H+ + Hydroxylamine + NADH <-> H2O + NAD+ + Ammonium  (cytoplasm)
   Genes: GFH14804.1
   KEGG R00143

521. D-fructose 1-phosphate phosphatase, EC 3.1.3.-, 3.1.3.11, 3.1.3.23
   D-Fructose 1-phosphate + H2O <-> Phosphate + D-Fructose  (cytoplasm)
   Genes: GFH26397.1

522. Lysyl-tRNA synthetase, EC 6.1.1.6
   ATP + L-Lysine + TRNA(Lys) <-> AMP + L-Lysine-tRNA (Lys) + Diphosphate  (cytoplasm)
   Genes: GFH11345.1

523. 3-oxoacyl-[acyl-carrier-protein] reductase (n-C16:1), EC 1.1.1.100
   3-oxo-cis-palm-9-eoyl-[acyl-carrier protein] + H+ + NADPH <-> (R)-3-hydroxy-cis-palm-9-eoyl-[acyl-carrier protein] + NADP+  (cytoplasm)
   Genes: GFH19453.1 or GFH16453.1

524. Aldehyde dehydrogenase  isoamyl alcohol  NAD, EC 1.1.1.1, 1.1.1.2, 1.1.1.265
   3 Methylbutanal + H+ + NADH <-> Isoamyl alcohol + NAD+  (cytoplasm)
   Genes: GFH23969.1 or GFH16522.1 or GFH08145.1 or GFH16935.1
   KEGG R05685

525. Aldehyde dehydrogenase  isoamyl alcohol  NADP, EC 1.1.1.2, 1.1.1.21, 1.1.1.265
   3 Methylbutanal + H+ + NADPH <-> Isoamyl alcohol + NADP+  (cytoplasm)
   Genes: GFH16935.1
   KEGG R05686

526. Catalase A, peroxisomal (ethanol), EC 1.11.1.6
   Hydrogen peroxide + Ethanol <-> Acetaldehyde + 2 H2O  (glyoxysome)
   Genes: GFH21776.1 or GFH25407.1

527. Nucleoside-diphosphate kinase (ATP dIDP), EC 2.7.4.6
   ATP + DIDP; 2'-deoxyinosine-5'-diphosphate(3-) <-> ADP + DITP(4-)  (cytoplasm)
   Genes: GFH24044.1 or GFH28391.1 or GFH15879.1
   KEGG R03530

528. Nucleoside triphosphate pyrophosphorylase (ditp), EC 3.6.1.-, 3.6.1.19, 3.6.1.66, 3.6.1.9
   DITP(4-) + H2O <-> DIMP C10H12N4O7P + H+ + Diphosphate  (cytoplasm)
   Genes: KAJ9518799.1 or KAJ9518499.1 or KAJ9527452.1
   KEGG R03531

529. 5'-nucleotidase (dIMP), EC 3.1.3.31, 3.1.3.5, 3.1.3.89
   DIMP C10H12N4O7P + H2O <-> Deoxyinosine + Phosphate  (cytoplasm)
   Genes: GFH30977.1 or GFH13480.1
   KEGG R12958

530. KATp, EC 2.3.1.16
   3-Oxoacyl-CoA + CoA <-> Acetyl-CoA + Acyl-CoA  (glyoxysome)
   Genes: GFH09286.1 or GFH27624.1

531. Hexanoyl-CoA:acetyl-CoA C-acyltransferase, EC 2.3.1.16, 2.3.1.9
   3-Oxooctanoyl-CoA + CoA <-> Acetyl-CoA + Hexanoyl-CoA (n-C6:0CoA)  (glyoxysome)
   Genes: GFH09286.1 or GFH27624.1
   KEGG R04747

532. Acetyl CoA acyltransferase  hexadecanoyl CoA   peroxisomal, EC 2.3.1.16
   3-Oxooctadecanoyl-CoA + CoA <-> Acetyl-CoA + Palmitoyl-CoA (n-C16:0CoA)  (glyoxysome)
   Genes: GFH09286.1 or GFH27624.1

533. Octanoyl-CoA:acetyl-CoA C-acyltransferase
   3-Oxodecanoyl-CoA + CoA <-> Acetyl-CoA + Octanoyl-CoA (n-C8:0CoA)  (glyoxysome)
   Genes: KAJ9520193.1 or KAJ9520369.1

534. Acetyl-CoA:acetyl-CoA C-acetyltransferase, EC 2.3.1.9
   Acetoacetyl-CoA + CoA <-> 2 Acetyl-CoA  (glyoxysome)
   Genes: KAJ9520193.1 or KAJ9520369.1

535. myristoyl-CoA:acetylCoA C-myristoyltransferase
   3-Oxohexadecanoyl-CoA + CoA <-> Acetyl-CoA + Tetradecanoyl-CoA (n-C14:0CoA)  (glyoxysome)
   Genes: KAJ9520193.1 or KAJ9520369.1

536. Decanoyl-CoA:acetyl-CoA C-acyltransferase
   3-Oxododecanoyl-CoA + CoA <-> Acetyl-CoA + Decanoyl-CoA (n-C10:0CoA)  (glyoxysome)
   Genes: KAJ9520193.1 or KAJ9520369.1

537. Lauroyl-CoA:acetyl-CoA C-acyltransferase
   3-Oxotetradecanoyl-CoA + CoA <-> Acetyl-CoA + Dodecanoyl-CoA (n-C12:0CoA)  (glyoxysome)
   Genes: KAJ9520193.1 or KAJ9520369.1

538. butanoyl-CoA:acetyl-CoA C-butanoyltransferase, EC 2.3.1.16, 2.3.1.9
   3-Oxohexanoyl-CoA + CoA <-> Acetyl-CoA + Butanoyl-CoA  (glyoxysome)
   Genes: KAJ9520193.1 or KAJ9520369.1
   Rhea 31111; MetaNetX MNXR95196

539. 3,4-Dihydroxymandelaldehyde:NAD+ oxidoreductase, EC 1.2.1.3, 1.2.1.5
   H2O + 3,4-Dihydroxymandelaldehyde + NAD+ <-> 3,4-Dihydroxymandelate + NADH + 2 H+  (cytoplasm)
   Genes: GFH23969.1 or GFH16522.1 or GFH08145.1
   KEGG R04882

540. Glutamine synthetase (uaaGgla), EC 6.3.1.2, 6.3.5.-
   Ammonium + Undecaprenyl-diphospho-N-acetylmuramoyl-(N-acetylglucosamine)-L-alanyl-gamma-D-glutamyl-L-lysyl-D-alanyl-D-alanine + ATP <-> ADP + H+ + Phosphate + Undecaprenyl-diphospho-N-acetylmuramoyl-(N-acetylglucosamine)-L-alanyl-D-isoglutaminyl-L-lysyl-D-alanyl-D-alanine  (cytoplasm)
   Genes: GFH27127.1 or GFH12563.1

541. Cycloeucalenol cycloisomerase, EC 5.5.1.9
   Cycloeucalenol <-> Obtusifoliol  (cytoplasm)
   Genes: GFH23728.1

542. obtusifoliol,NADPH:oxygen oxidoreductase (14-methyl cleaving), EC 1.14.13.70
   2 H+ + 3 NADPH + 3 O2 + Obtusifoliol -> 4alpha-Methyl-5alpha-ergosta-8,14,24(28)-trien-3beta-ol + Formate + 4 H2O + 3 NADP+  (cytoplasm)
   Genes: KAJ9518154.1 or KAJ9518461.1
   Rhea 14917; MetaNetX MNXR102134

543. 4alpha-methyl-5alpha-ergosta-8,14,24(28)-trien-3beta-ol reductase, EC 1.3.1.70
   H+ + 4alpha-Methyl-5alpha-ergosta-8,14,24(28)-trien-3beta-ol + NADPH <-> 4alpha-Methylfecosterol + NADP+  (cytoplasm)
   Genes: KAJ9511079.1 or KAJ9511090.1 or KAJ9511145.1
   MetaNetX MNXR101468

544. Benzaldehyde dehydrogenase, EC 1.2.1.28, 1.2.1.3, 1.2.1.7
   H2O + 3-Methylbenzaldehyde + NAD+ <-> M-toluate + 2 H+ + NADH  (cytoplasm)
   Genes: GFH23969.1 or GFH16522.1 or GFH08145.1

545. Formaldehyde dehydrogenase, EC 1.-.-.-, 1.1.1.1, 1.1.1.284
   Hydroxymethylglutathione + NAD+ <-> S-Formylglutathione + H+ + NADH  (cytoplasm)
   Genes: GFH23969.1 or GFH16522.1 or GFH08145.1
   KEGG R06983

546. Retinol dehydrogenase (9-cis,NADH), EC 1.1.1.-, 1.1.1.1, 1.1.1.315
   9-cis-retinol + NAD+ <-> NADH + Cis-9-retinal + H+  (cytoplasm)
   Genes: GFH23969.1 or GFH16522.1 or GFH08145.1
   KEGG R08382

547. Fructose-bisphosphatase, EC 3.1.3.11
   D-Fructose 1,6-bisphosphate + H2O <-> D-Fructose 6-phosphate + Phosphate  (cytoplasm)
   Genes: GFH26397.1
   KEGG R00762

548. Transaldolase, EC 2.2.1.2
   D-glyceraldehyde 3-phosphate + Sedoheptulose 7-phosphate <-> D-Erythrose 4-phosphate + D-Fructose 6-phosphate  (cytoplasm)
   Genes: KAJ9530383.1

549. Lactaldehyde dehydrogenase, EC 1.2.1.-, 1.2.1.21, 1.2.1.22, 1.2.1.3
   H2O + L-Lactaldehyde + NAD+ <-> 2 H+ + L-Lactate + NADH  (cytoplasm)
   Genes: GFH23969.1 or GFH16522.1 or GFH08145.1
   KEGG R01446

550. Aldehyde dehydrogenase  hexanal  NAD, EC 1.2.1.3, 1.2.1.36, 1.2.1.48, 1.2.1.5
   H2O + Hexanal + NAD+ <-> 2 H+ + Hexanoate (n-C6:0) + NADH  (cytoplasm)
   Genes: GFH23969.1 or GFH16522.1 or GFH08145.1

551. Fatty acid  CoA ligase  hexanoate, EC 6.2.1.1, 6.2.1.2, 6.2.1.3
   ATP + CoA + Hexanoate (n-C6:0) <-> AMP + Hexanoyl-CoA (n-C6:0CoA) + Diphosphate  (cytoplasm)
   Genes: GFH07281.1 or GFH30392.1

552. Formation of Hexanoic Acid, EC 3.1.2.1, 3.1.2.2, 3.1.2.20, 3.1.2.23
   H2O + Hexanoyl-CoA (n-C6:0CoA) <-> Caproic Acid + H+ + CoA  (cytoplasm)
   Genes: KAJ9527155.1

553. Palmitoyl Coenzyme A Hydrolase, EC 3.1.2.2, 3.1.2.20, 3.1.2.22
   H2O + C20:4-CoA <-> H+ + CoA + Arachidonic acid  (cytoplasm)
   Genes: GFH14231.1
   KEGG R08183

554. Glycolaldehyde dehydrogenase, EC 1.2.1.19, 1.2.1.21, 1.2.1.3, 1.2.1.4, 1.2.1.5, 1.2.1.69
   Glycolaldehyde + H2O + NAD+ <-> Glycolate + 2 H+ + NADH  (cytoplasm)
   Genes: GFH23969.1 or GFH16522.1 or GFH08145.1
   KEGG R01333

555. Glycolate dehydrogenase (NADP), EC 1.1.1.21, 1.1.1.26, 1.1.1.79
   Glyoxylate + H+ + NADPH <-> Glycolate + NADP+  (cytoplasm)
   Genes: KAJ9510053.1
   KEGG R00465

556. Very-Long-Chain 3-Oxoacyl Coenzyme A Synthase, EC 2.3.1.-, 2.3.1.199
   H+ + Tetracosanoyl CoA n C240CoA C45H78N7O17P3S + Malonyl-CoA <-> CO2 + CoA + 3 Oxohexacosyl CoA C47H80N7O18P3S  (cytoplasm)
   Genes: GFH20643.1 or GFH17225.1

557. magnesium-protoporphyrin-IX 13-monomethyl ester,NADPH oxygen oxidoreductase (hydroxylating), EC 1.14.13.81
   H+ + O2 + NADPH + Magnesium protoporphyrin monomethyl ester <-> H2O + NADP+ + 13(1)-Hydroxy-magnesium-protoporphyrin IX 13-monomethyl ester  (cytoplasm)
   Genes: GFH14946.1

558. Adenylate kinase (Inorganic triphosphate), EC 2.7.4.3
   Inorganic triphosphate + AMP <-> ADP + Diphosphate  (cytoplasm)
   Genes: GFH28392.1 or GFH24043.1

559. Lysine decarboxylase, EC 4.1.1.17, 4.1.1.18, 4.1.1.19, 4.1.1.50
   H+ + L-Lysine <-> 1,5-Diaminopentane + CO2  (cytoplasm)
   Genes: GFH20580.1 or GFH29354.1 or GFH15923.1
   KEGG R00462

560. 4 Guanidinobutanoate, EC 1.2.1.3, 1.2.1.54
   H2O + 4-Guanidinobutanal + NAD+ <-> 2 H+ + 4 Guanidinobutanoate + NADH  (cytoplasm)
   Genes: GFH23969.1 or GFH16522.1 or GFH08145.1
   KEGG R03177

561. HPETOX, EC 1.11.1.12
   2 Reduced glutathione + 12-Hydroperoxyeicosa-5,8,10,14-tetraenoate <-> Oxidized glutathione + H2O + 12 hydroxy arachidonic acid  (cytoplasm)
   Genes: GFH15412.1
   KEGG R13043

562. Propanoyl Coenzyme A:Acetyl Coenzyme A C-Acyltransferase Bile Acid Biosynthesis, EC 2.3.1.16
   4 H+ + Chenodeoxycholoyl coenzyme a + Propanoyl-CoA <-> CoA + H2O + 3alpha,7alpha-Dihydroxy-5beta-cholestanoyl-CoA  (glyoxysome)
   Genes: GFH09286.1 or GFH27624.1

563. GLNSP3, EC 6.3.1.2
   Undecaprenyl-diphospho-N-acetylmuramoyl-(N-acetylglucosamine)-L-ala-D-glu-meso-2,6-diaminopimeloyl-D-ala-D-ala + ATP + Ammonium <-> H+ + Phosphate + Undecaprenyl-diphospho-N-acetylmuramoyl-(N-acetylglucosamine)-L-alanyl-D-glutaminyl-meso-2,6-diaminopimeloyl-D-alanyl-D-alanine + ADP  (cytoplasm)
   Genes: GFH27127.1 or GFH12563.1

564. UDP-L-arabinose 4-epimerase, EC 5.1.3.5
   UDP-D-xylose <-> UDP-L-arabinose  (cytoplasm)
   Genes: GFH23633.1 or GFH22518.1

565. D-Glyceraldehyde dehydrogenase, EC 1.2.1.3
   H2O + NAD+ + D-Glyceraldehyde <-> 2 H+ + NADH + (R)-Glycerate  (cytoplasm)
   Genes: GFH23969.1 or GFH16522.1 or GFH08145.1
   KEGG R01752

566. Glycerate kinase, EC 2.7.1.31
   ATP + (R)-Glycerate -> 3-Phospho-D-glycerate + ADP + H+  (cytoplasm)
   Genes: KAJ9506514.1
   Rhea 23516; MetaNetX MNXR100328

567. phosphoglycerate mutase, EC 5.4.2.1, 5.4.2.11, 5.4.2.12
   3-Phospho-D-glycerate <-> D-Glycerate 2-phosphate  (cytoplasm)
   Genes: KAJ9533733.1 or KAJ9506092.1 or KAJ9508429.1 or KAJ9526303.1 or KAJ9525411.1 or KAJ9533185.1 or KAJ9533292.1
   Rhea 15901; MetaNetX MNXR102547

568. Demand NADH, EC 1.8.1.15, 1.8.1.4
   NADH <-> H+ + NAD+  (cytoplasm)
   Genes: GFH27909.1 or GFH31532.1

569. DTDPglucose 4,6-dehydratase, EC 4.2.1.46
   DTDPglucose <-> DTDP-4-dehydro-6-deoxy-D-glucose + H2O  (cytoplasm)
   Genes: GFH28095.1
   KEGG R06513

570. DTDP-4-dehydrorhamnose 3,5-epimerase, EC 5.1.3.13
   DTDP-4-dehydro-6-deoxy-D-glucose <-> DTDP-4-dehydro-6-deoxy-L-mannose  (cytoplasm)
   Genes: GFH08004.1
   KEGG R06514

571. DTDP-4-dehydrorhamnose reductase, EC 1.1.1.133
   DTDP-4-dehydro-6-deoxy-L-mannose + H+ + NADPH <-> DTDP-L-rhamnose + NADP+  (cytoplasm)
   Genes: GFH08004.1
   KEGG R02777

572. Leukotriene-C4 Synthase, EC 4.4.1.20
   Leukotriene A4 cytosol + Reduced glutathione <-> Leukotriene C4 ER  (cytoplasm)
   Genes: GFH08648.1 or GFH26425.1
   KEGG R03059

573. Perillyl aldehyde:NAD+ oxidoreductase, EC 1.2.1.3
   Perillyl aldehyde + NAD+ + H2O <-> Perillic acid + NADH + 2 H+  (cytoplasm)
   Genes: GFH23969.1 or GFH16522.1 or GFH08145.1
   KEGG R06366

574. 2-oxoisovalerate dehydrogenase (acylating; 3-methyl-2-oxopentanoate), EC 1.2.1.25, 1.2.4.4, 1.8.1.4, 2.3.1.168
   (S)-3-Methyl-2-oxopentanoate + CoA + NAD+ <-> 2-Methylbutanoyl-CoA + CO2 + NADH  (cytoplasm)
   Genes: GFH27909.1 or GFH31532.1

575. 2-Oxoadipate:lipoamde 2-oxidoreductase(decarboxylating and acceptor-succinylating) (mitochondria), EC 1.2.1.-, 1.2.1.105, 1.2.1.52, 1.2.4.2, 1.8.1.4, 2.3.1.61
   NAD+ + 2 Oxoadipate + CoA <-> CO2 + NADH + Glutaryl-CoA mitochondria  (mitochondrion)
   Genes: GFH12489.1
   KEGG R01933

576. Xanthine oxidase (hypoxanthine), EC 1.17.3.2
   H2O + Hypoxanthine + O2 <-> Hydrogen peroxide + Xanthine  (cytoplasm)
   Genes: GFH27862.1
   KEGG R01769

577. Xanthine  oxidase, EC 1.17.3.2
   H2O + O2 + Xanthine <-> Hydrogen peroxide + Urate  (cytoplasm)
   Genes: GFH27862.1
   KEGG R02107

578. Ap4A hydrolase, asymmetrically, EC 3.6.1.17, 3.6.1.29, 3.6.1.55, 3.6.1.61
   H2O + ap4a <-> AMP + 2 H+ + ATP  (cytoplasm)
   Genes: GFH12298.1
   KEGG R00184

579. Glycine-cleavage complex, EC 1.8.1.4
   Dihydrolipolprotein H2S2X + NAD+ <-> H+ + Lipoylprotein S2X + NADH  (cytoplasm)
   Genes: GFH27909.1 or GFH31532.1

580. Aldehyde dehydrogenase  dodecanal  NAD, EC 1.2.1.3, 1.2.1.48, 1.2.1.5
   Dodecanal + H2O + NAD+ <-> Dodecanoate (n-C12:0) + 2 H+ + NADH  (cytoplasm)
   Genes: GFH23969.1 or GFH16522.1 or GFH08145.1

581. Fatty-acid-CoA thioesterase (dodecanoate), EC 3.1.2.2, 3.1.2.20
   Dodecanoyl-CoA (n-C12:0CoA) + H2O <-> CoA + Dodecanoate (n-C12:0) + H+  (cytoplasm)
   Genes: KAJ9527155.1

582. Alcohol dehydrogenase Propanal, EC 1.1.1.1, 1.1.1.2, 1.1.1.202, 1.1.1.21, 1.1.1.51, 1.2.1.3
   H+ + Propanal + NADH <-> 1-Propanol + NAD+  (cytoplasm)
   Genes: GFH23969.1 or GFH16522.1 or GFH08145.1 or GFH16935.1
   KEGG R02377

583. 4-trimethylaminobutyraldehyde dehydrogenase, EC 1.2.1.3, 1.2.1.47
   H2O + 4-Trimethylammoniobutanal + NAD+ <-> 4-Trimethylammoniobutanoate + NADH + 2 H+  (cytoplasm)
   Genes: GFH23969.1 or GFH16522.1 or GFH08145.1
   KEGG R03283

584. Aldehyde dehydrogenase (phenylacetaldehyde, NAD), EC 1.2.1.19, 1.2.1.3, 1.2.1.39, 1.2.1.5
   H2O + NAD+ + Phenylacetaldehyde <-> 2 H+ + NADH + Phenylacetic acid  (cytoplasm)
   Genes: GFH23969.1 or GFH16522.1 or GFH08145.1
   KEGG R02536

585. Amidase, EC 3.5.1.11, 3.5.1.4
   2 Phenylacetamide + H2O <-> Ammonium + Phenylacetic acid  (cytoplasm)
   Genes: KAJ9528026.1 or KAJ9527718.1 or KAJ9528390.1
   KEGG R02540

586. GDP-D-mannose dehydratase, EC 4.2.1.47
   GDP-D-mannose <-> GDP-4-dehydro-6-deoxy-D-mannose + H2O  (cytoplasm)
   Genes: GFH33005.1 or GFH33591.1
   KEGG R00888

587. GDP-L-fucose:NADP+ 4-oxidoreductase (3,5-epimerizing) Fructose and mannose metabolism EC:1.1.1.271
   GDP-4-dehydro-6-deoxy-D-mannose + H+ + NADH <-> GDP-L-fucose + NAD+  (cytoplasm)
   Genes: placeholder

588. GDP-L-fucose synthase, EC 1.1.1.271
   NADPH + H+ + GDP-4-dehydro-6-deoxy-D-mannose <-> NADP+ + GDP-L-fucose  (cytoplasm)
   Genes: placeholder

589. GDP-4-oxo-L-fucose reductase, EC 1.-.-.-, 1.1.1.271
   GDP-4-oxo-L-fucose + H+ + NADPH <-> GDP-L-fucose + NADP+  (cytoplasm)
   Genes: placeholder

590. GDP-4-dehydro-6-deoxy-D-mannose epimerase, EC 1.1.1.271, 5.-.-.-
   GDP-4-dehydro-6-deoxy-D-mannose <-> GDP-4-oxo-L-fucose  (cytoplasm)
   Genes: GFH11494.1
   KEGG R07059

591. Aldehyde dehydrogenase  methylmalonate semialdehyde  NAD, EC 1.2.1.3
   H2O + S Methylmalonate semialdehyde C4H5O3 + NAD+ <-> 2 H+ + Methylmalonate + NADH  (cytoplasm)
   Genes: GFH23969.1 or GFH16522.1 or GFH08145.1
   KEGG R03869

592. Isomerization (C12:2), Mitochondrial, EC 5.3.3.8
   3,6-Dodecadienoyl Coenzyme A <-> 2,6-Dodecadienoyl Coenzyme A  (mitochondrion)
   Genes: GFH25123.1
   KEGG R04756

593. Tryptophan synthase (indole), EC 4.2.1.122, 4.2.1.20
   Indole + L-Serine <-> H2O + L-Tryptophan  (cytoplasm)
   Genes: GFH23119.1 or GFH09014.1 or GFH11198.1
   KEGG R00674

594. tryptophan---tRNA ligase
   tRNA(Trp) + ATP + L-Tryptophan -> L-Tryptophanyl-tRNA(Trp) + AMP + Diphosphate  (cytoplasm)
   Genes: KAJ9512482.1

595. L-Tryptophan decarboxy-lyase, EC 4.1.1.105, 4.1.1.28
   H+ + L-Tryptophan <-> Tryptamine cytosol + CO2  (cytoplasm)
   Genes: KAJ9531432.1 or KAJ9531283.1
   KEGG R00685

596. Tryptamine:oxygen oxidoreductase(deaminating)(flavin-containing), EC 1.4.3.21, 1.4.3.22, 1.4.3.4, 1.4.3.5, 1.4.3.6, 1.5.3.17
   H2O + O2 + Tryptamine cytosol <-> Hydrogen peroxide + Indole 3 acetaldehyde + Ammonium  (cytoplasm)
   Genes: KAJ9534878.1 or KAJ9534868.1
   KEGG R02173

597. Aldehyde dehydrogenase  tryptophol  NAD, EC 1.1.1.1, 1.1.1.190
   H+ + Indole 3 acetaldehyde + NADH <-> Indole 3 ethanol + NAD+  (cytoplasm)
   Genes: GFH23969.1 or GFH16522.1 or GFH08145.1
   KEGG R02679

598. Aldehyde dehydrogenase (indole-3-acetaldehyde, NAD), EC 1.2.1.3, 1.2.1.5
   NAD+ + H2O + Indole 3 acetaldehyde <-> 2 H+ + NADH + Indole 3 acetate  (cytoplasm)
   Genes: GFH23969.1 or GFH16522.1 or GFH08145.1
   KEGG R02678

599. Amidase, EC 3.5.1.-, 3.5.1.4
   Indole 3 acetamide + H2O <-> Indole 3 acetate + Ammonium  (cytoplasm)
   Genes: KAJ9528026.1 or KAJ9527718.1 or KAJ9528390.1
   KEGG R03096

600. L-xylulose 5-phosphate 3-epimerase, EC 5.-.-.-, 5.1.3.1, 5.1.3.22
   L-Xylulose 5-phosphate <-> L-Ribulose 5-phosphate  (cytoplasm)
   Genes: GFH18440.1 or GFH08523.1
   KEGG R03244

601. Succinate dehydrogenase  ubiquinone 6   mitochondrial, EC 1.3.5.1
   FADH2 + Ubiquinone 6 C39H58O4 <-> FAD + Ubiquinol 6  (mitochondrion)
   Genes: GFH30277.1

602. Aldehyde dehydrogenase  hexadecanal  NAD, EC 1.2.1.3, 1.2.1.48, 1.2.1.5
   H2O + Hexadecanal + NAD+ <-> 2 H+ + Hexadecanoate (n-C16:0) + NADH  (cytoplasm)
   Genes: GFH23969.1 or GFH16522.1 or GFH08145.1
   KEGG R01704

603. Threonyl-tRNA synthetase, EC 6.1.1.3
   ATP + L-Threonine + tRNA(Thr) <-> AMP + Diphosphate + L-Threonyl-tRNA(Thr)  (cytoplasm)
   Genes: GFH27903.1 or GFH10572.1

604. palmitoyl-CoA hydrolase (16:0), EC 3.1.2.2, 3.1.2.22
   H2O + Palmitoyl-CoA (n-C16:0CoA) -> CoA + H+ + Hexadecanoate (n-C16:0)  (cytoplasm)
   Genes: GFH14231.1
   Rhea 16645; MetaNetX MNXR99131

605. 3-oxoacyl-[acyl-carrier-protein] synthase ((11Z)-n-C18:1), EC 2.3.1.179
   cis-hexadec-9-enoyl-[acyl-carrier protein] ((9Z)-n-C16:1) + Malonyl-[acyl-carrier protein] -> 3-oxo-cis-vacc-11-enoyl-[acyl-carrier protein] + acyl carrier protein + CO2  (chloroplast)
   Genes: GFH17445.1 or GFH20019.1
   MetaNetX MNXR94962

606. 3-oxoacyl-[acyl-carrier-protein] reductase ((11Z)-n-C18:1), EC 1.1.1.100
   3-oxo-cis-vacc-11-enoyl-[acyl-carrier protein] + H+ + NADPH -> (R)-3-hydroxy-cis-vacc-11-enoyl-[acyl-carrier protein] + NADP+  (chloroplast)
   Genes: GFH19453.1 or GFH16453.1
   MetaNetX MNXR94949

607. 3-hydroxyacyl-[acyl-carrier-protein] dehydratase ((11Z)-n-C18:1), EC 4.2.1.61
   (R)-3-hydroxy-cis-vacc-11-enoyl-[acyl-carrier protein] -> H2O + trans-3-cis-11-vacceoyl-[acyl-carrier protein]  (chloroplast)
   Genes: KAJ9526608.1
   MetaNetX MNXR94884

608. enoyl-[acyl-carrier-protein] reductase (NADH) ((11Z)-n-C18:1), EC 1.3.1.9
   H+ + NADH + trans-3-cis-11-vacceoyl-[acyl-carrier protein] -> NAD+ + cis-octadec-11-enoyl-[acyl-carrier protein] ((11Z)-n-C18:1)  (chloroplast)
   Genes: KAJ9505050.1 or KAJ9505985.1
   MetaNetX MNXR97861

609. oleoyl-[acyl-carrier-protein] hydrolase ((11Z)-n-C18:1), EC 3.1.2.14
   H2O + cis-octadec-11-enoyl-[acyl-carrier protein] ((11Z)-n-C18:1) -> acyl carrier protein + H+ + octadecenoate (18:1(11Z))  (chloroplast)
   Genes: KAJ9506315.1
   MetaNetX MNXR99113

610. beta-ketoacyl-acyl-carrier-protein synthase III, EC 2.3.1.-, 2.3.1.179, 2.3.1.180
   Acetyl-CoA + acyl carrier protein -> Acetyl-ACP + CoA  (chloroplast)
   Genes: GFH17445.1 or GFH20019.1
   MetaNetX MNXR95376

611. beta-ketoacyl-ACP synthase, EC 2.3.1.-, 2.3.1.179, 2.3.1.180
   Acetyl-ACP + Malonyl-[acyl-carrier protein] -> acyl carrier protein + Acetoacetyl-ACP + CO2  (chloroplast)
   Genes: KAJ9514899.1 or KAJ9509157.1 or KAJ9518503.1 or KAJ9510826.1 or KAJ9514116.1 or KAJ9514647.1
   MetaNetX MNXR100912

612. 3-oxoacyl-[acyl-carrier-protein] reductase (n-C4:0), EC 1.1.1.100
   Acetoacetyl-ACP + H+ + NADPH <-> (R)-3-Hydroxybutanoyl-[acyl-carrier protein] + NADP+  (chloroplast)
   Genes: GFH19453.1 or GFH16453.1
   MetaNetX MNXR94950

613. 3-hydroxyacyl-[acyl-carrier-protein] dehydratase (n-C4:0), EC 4.2.1.58
   (R)-3-Hydroxybutanoyl-[acyl-carrier protein] <-> But-2-enoyl-[acyl-carrier protein] + H2O  (chloroplast)
   Genes: KAJ9526608.1
   MetaNetX MNXR94885

614. enoyl-[acyl-carrier-protein] reductase (NADH) (n-C4:0), EC 2.3.1.-
   But-2-enoyl-[acyl-carrier protein] + H+ + NADH -> Butyryl-ACP (n-C4:0ACP) + NAD+  (chloroplast)
   Genes: KAJ9505050.1 or KAJ9505985.1
   MetaNetX MNXR97863

615. 3-oxoacyl-[acyl-carrier-protein] synthase (n-C6:0), EC 2.3.1.86
   Butyryl-ACP (n-C4:0ACP) + Malonyl-[acyl-carrier protein] -> 3-Oxohexanoyl-[acyl-carrier protein] + acyl carrier protein + CO2  (chloroplast)
   Genes: KAJ9518503.1 or KAJ9514647.1 or KAJ9510826.1 or KAJ9514116.1 or KAJ9514899.1 or KAJ9509157.1
   MetaNetX MNXR94963

616. 3-oxoacyl-[acyl-carrier-protein] reductase (n-C6:0), EC 1.1.1.100, 2.3.1.-, 2.3.1.85
   3-Oxohexanoyl-[acyl-carrier protein] + H+ + NADPH <-> (R)-3-Hydroxyhexanoyl-[acyl-carrier protein] + NADP+  (chloroplast)
   Genes: GFH19453.1 or GFH16453.1
   MetaNetX MNXR94952

617. 3-hydroxyacyl-[acyl-carrier-protein] dehydratase (n-C6:0), EC 2.3.1.-, 2.3.1.85, 2.3.1.86
   (R)-3-Hydroxyhexanoyl-[acyl-carrier protein] <-> H2O + trans-Hex-2-enoyl-[acyl-carrier protein]  (chloroplast)
   Genes: KAJ9526608.1
   MetaNetX MNXR94887

618. enoyl-[acyl-carrier-protein] reductase (NADH) (n-C6:0), EC 2.3.1.-
   H+ + NADH + trans-Hex-2-enoyl-[acyl-carrier protein] -> Hexanoyl-ACP (n-C6:0ACP) + NAD+  (chloroplast)
   Genes: KAJ9505050.1 or KAJ9505985.1
   MetaNetX MNXR97865

619. 3-oxoacyl-[acyl-carrier-protein] synthase (n-C8:0), EC 2.3.1.86
   Hexanoyl-ACP (n-C6:0ACP) + Malonyl-[acyl-carrier protein] -> 3-Oxooctanoyl-[acyl-carrier protein] + acyl carrier protein + CO2  (chloroplast)
   Genes: KAJ9514647.1 or KAJ9518503.1 or KAJ9510826.1 or KAJ9514899.1 or KAJ9509157.1 or KAJ9514116.1
   MetaNetX MNXR94964

620. 3-oxoacyl-[acyl-carrier-protein] reductase (n-C8:0), EC 1.1.1.100, 2.3.1.-, 2.3.1.85
   3-Oxooctanoyl-[acyl-carrier protein] + H+ + NADPH <-> (R)-3-Hydroxyoctanoyl-[acyl-carrier protein] + NADP+  (chloroplast)
   Genes: GFH19453.1 or GFH16453.1
   MetaNetX MNXR94953

621. 3-hydroxyacyl-[acyl-carrier-protein] dehydratase (n-C8:0), EC 2.3.1.-, 2.3.1.85, 2.3.1.86
   (R)-3-Hydroxyoctanoyl-[acyl-carrier protein] <-> H2O + trans-Oct-2-enoyl-[acyl-carrier protein]  (chloroplast)
   Genes: KAJ9526608.1
   MetaNetX MNXR94888

622. enoyl-[acyl-carrier-protein] reductase (NADH) (n-C8:0), EC 2.3.1.-
   H+ + NADH + trans-Oct-2-enoyl-[acyl-carrier protein] -> NAD+ + Octanoyl-ACP (n-C8:0ACP)  (chloroplast)
   Genes: KAJ9505050.1 or KAJ9505985.1
   MetaNetX MNXR97867

623. fatty-acyl-ACP hydrolase (n-C8:0), EC 3.1.2.21
   H2O + Octanoyl-ACP (n-C8:0ACP) -> octanoate (n-C8:0) + acyl carrier protein + H+  (chloroplast)
   Genes: KAJ9506315.1
   MetaNetX MNXR99125

624. 3-oxoacyl-[acyl-carrier-protein] synthase (n-C10:0), EC 2.3.1.86
   Malonyl-[acyl-carrier protein] + Octanoyl-ACP (n-C8:0ACP) -> 3-Oxodecanoyl-[acyl-carrier protein] + acyl carrier protein + CO2  (chloroplast)
   Genes: KAJ9514116.1 or KAJ9509157.1 or KAJ9514647.1 or KAJ9514899.1 or KAJ9518503.1 or KAJ9510826.1
   MetaNetX MNXR94954

625. 3-oxoacyl-[acyl-carrier-protein] reductase (n-C10:0), EC 1.1.1.100, 2.3.1.-, 2.3.1.85
   3-Oxodecanoyl-[acyl-carrier protein] + H+ + NADPH <-> (R)-3-Hydroxydecanoyl-[acyl-carrier protein] + NADP+  (chloroplast)
   Genes: GFH19453.1 or GFH16453.1
   MetaNetX MNXR94941

626. 3-hydroxyacyl-[acyl-carrier-protein] dehydratase (n-C10:0), EC 2.3.1.-, 2.3.1.85, 2.3.1.86
   (R)-3-Hydroxydecanoyl-[acyl-carrier protein] <-> H2O + trans-Dec-2-enoyl-[acyl-carrier protein]  (chloroplast)
   Genes: KAJ9526608.1
   MetaNetX MNXR94876

627. enoyl-[acyl-carrier-protein] reductase (NADH) (n-C10:0), EC 2.3.1.-
   H+ + NADH + trans-Dec-2-enoyl-[acyl-carrier protein] -> Decanoyl-ACP (n-C10:0ACP) + NAD+  (chloroplast)
   Genes: KAJ9505050.1 or KAJ9505985.1
   MetaNetX MNXR97845

628. 3-oxoacyl-[acyl-carrier-protein] synthase (n-C12:0), EC 2.3.1.86
   Decanoyl-ACP (n-C10:0ACP) + Malonyl-[acyl-carrier protein] -> 3-Oxododecanoyl-[acyl-carrier protein] + acyl carrier protein + CO2  (chloroplast)
   Genes: KAJ9514899.1 or KAJ9514116.1 or KAJ9510826.1 or KAJ9518503.1 or KAJ9509157.1 or KAJ9514647.1
   MetaNetX MNXR94955

629. 3-oxoacyl-[acyl-carrier-protein] reductase (n-C12:0), EC 1.1.1.100, 2.3.1.-, 2.3.1.85
   3-Oxododecanoyl-[acyl-carrier protein] + H+ + NADPH <-> (R)-3-Hydroxydodecanoyl-[acyl-carrier protein] + NADP+  (chloroplast)
   Genes: GFH19453.1 or GFH16453.1
   MetaNetX MNXR94942

630. 3-hydroxyacyl-[acyl-carrier-protein] dehydratase (n-C12:0), EC 2.3.1.-, 2.3.1.85, 2.3.1.86
   (R)-3-Hydroxydodecanoyl-[acyl-carrier protein] <-> H2O + trans-Dodec-2-enoyl-[acyl-carrier protein]  (chloroplast)
   Genes: KAJ9526608.1
   MetaNetX MNXR94877

631. enoyl-[acyl-carrier-protein] reductase (NADH) (n-C12:0), EC 2.3.1.-
   H+ + NADH + trans-Dodec-2-enoyl-[acyl-carrier protein] -> Dodecanoyl-ACP (n-C12:0ACP) + NAD+  (chloroplast)
   Genes: KAJ9505050.1 or KAJ9505985.1
   MetaNetX MNXR97847

632. fatty-acyl-ACP hydrolase (n-C12:0), EC 3.1.2.21
   Dodecanoyl-ACP (n-C12:0ACP) + H2O -> Dodecanoate (n-C12:0) + acyl carrier protein + H+  (chloroplast)
   Genes: KAJ9506315.1
   MetaNetX MNXR99087

633. fatty acid omega-hydroxylase (12:0)
   Reduced flavoprotein (cytochrome P-450) + Dodecanoate (n-C12:0) + O2 -> omega hydroxy dodecanoate (n-C12:0) + Oxidized flavoprotein (cytochrome P-450) + H2O  (chloroplast)
   Genes: KAJ9506293.1 or KAJ9520820.1 or KAJ9530244.1
   MetaNetX MNXR138337

634. cytochrome P-450 reductase, chloroplast, EC 1.6.2.4
   Oxidized flavoprotein (cytochrome P-450) + H+ + NADPH <-> Reduced flavoprotein (cytochrome P-450) + NADP+  (chloroplast)
   Genes: KAJ9517855.1
   MetaNetX MNXR109319

635. fatty acid omega-hydroxylase (14:0)
   Reduced flavoprotein (cytochrome P-450) + O2 + tetradecanoate (n-C14:0) -> Oxidized flavoprotein (cytochrome P-450) + H2O + omega hydroxy tetradecanoate (n-C14:0)  (chloroplast)
   Genes: KAJ9506293.1 or KAJ9520820.1 or KAJ9530244.1
   MetaNetX MNXR138338

636. fatty acid omega-hydroxylase (18:2(9Z,12Z))
   Reduced flavoprotein (cytochrome P-450) + linoleic acid (all cis C18:2) n-6 + O2 -> omega hydroxy linoleate (18:2(9Z,12Z)) + Oxidized flavoprotein (cytochrome P-450) + H2O  (chloroplast)
   Genes: KAJ9506293.1 or KAJ9520820.1 or KAJ9530244.1
   MetaNetX MNXR138341

637. fatty acid omega-hydroxylase (16:0)
   Reduced flavoprotein (cytochrome P-450) + Hexadecanoate (n-C16:0) + O2 -> omega hydroxy hexadecanoate (n-C16:0) + Oxidized flavoprotein (cytochrome P-450) + H2O  (chloroplast)
   Genes: KAJ9506293.1 or KAJ9520820.1 or KAJ9530244.1
   MetaNetX MNXR138339